A KEGG organism pathway
Organism: Azospirillum sp. TSA2s (Prokaryotes > Bacteria > Alphaproteobacteria > Azospirillum)
Derived from the reference map by orthology, which does not show that the pathway is active here.
Only part of this genome's gene assignments is listed here.

[Interactions and regulation (reference wiring, genes placed by orthology)]
ptsP activates ptsP by phosphorylation.
D-Glucose is linked to ptsG (relation type not given).
ptsG is linked to D-Glucose 6-phosphate (relation type not given).
pfkB is linked to beta-D-Fructose 1,6-bisphosphate (relation type not given).
N-Acetyl-D-glucosamine is linked to E6C67_05975 [nagE] (relation type not given).
E6C67_05975 [nagE] is linked to N-Acetyl-D-glucosamine 6-phosphate (relation type not given).

[Genes]
pfkB (E6C67_16765): 1-phosphofructokinase [K00882; EC 2.7.1.56]
ptsG (E6C67_05945): glucose PTS system EIICB or EIICBA component [K02779; EC 2.7.1.199]
E6C67_05975: PTS N-acetyl-D-glucosamine transporter [K02804; EC 2.7.1.193]
ptsP (E6C67_28025): phosphoenolpyruvate-protein phosphotransferase (PTS system enzyme I) [K08483; EC 2.7.3.9]
ptsP (E6C67_28300): phosphotransferase system, enzyme I, PtsP [K08484; EC 2.7.3.9]
ptsP (E6C67_05940): multiphosphoryl transfer protein [K23993; EC 2.7.3.9, 2.7.1.202]
ptsP (E6C67_16760): multiphosphoryl transfer protein [K23993; EC 2.7.3.9, 2.7.1.202]

The pathway described above: Phosphotransferase system (PTS) - Azospirillum sp. TSA2s
KEGG pathway azp02060
Class: Environmental Information Processing > Membrane transport
